Mycoplasma_L_sp__MAG_03__testmultiplegenomes_RAST_fbamodel_SEED_model (TheMEMOLab/SalmonMicrobialGenomeAtlas_SMGA): Amino sugar and nucleotide sugar metabolism
Organism: an organism or community that the file does not name
8 reactions and 3 genes.
The model file names no subsystems; reactions are grouped by the subsystem or pathway that their identifiers have in BiGG, VMH, KEGG or MetaCyc, so a group may be only a fragment of its pathway.

- CDP-glucose => H2O + CDP-4-dehydro-6-deoxy-D-glucose in the cytosol_0. CDPglucose 4,6-hydro-lyase (EC 4.2.1.45), encoded by Mycoplasma_L_sp._MAG_03__testmultiplegenomes.RAST.CDS.1283.
- D-Glucosamine phosphate => D-Glucosamine1-phosphate in the cytosol_0. D-Glucosamine 1-phosphate 1,6-phosphomutase (EC 5.4.2.10), encoded by unknown gene.
- Acetyl-CoA + D-Glucosamine1-phosphate => CoA + H+ + N-Acetyl-D-glucosamine1-phosphate in the cytosol_0. Acetyl-CoA:D-glucosamine-1-phosphate N-acetyltransferase (EC 2.3.1.157), encoded by Mycoplasma_L_sp._MAG_03__testmultiplegenomes.RAST.CDS.304 and Mycoplasma_L_sp._MAG_03__testmultiplegenomes.RAST.CDS.304.
- UTP + N-Acetyl-D-glucosamine1-phosphate => PPi + UDP-N-acetylglucosamine in the cytosol_0. UTP:N-acetyl-alpha-D-glucosamine-1-phosphate uridylyltransferase (EC 2.7.7.23), encoded by Mycoplasma_L_sp._MAG_03__testmultiplegenomes.RAST.CDS.304 and Mycoplasma_L_sp._MAG_03__testmultiplegenomes.RAST.CDS.304.
- H2O + UDP-N-acetylglucosamine => UDP + N-Acetyl-D-mannosamine in the cytosol_0. UDP-N-acetyl-D-glucosamine 2-epimerase (EC 3.2.1.183, 5.1.3.14), encoded by Mycoplasma_L_sp._MAG_03__testmultiplegenomes.RAST.CDS.1274.
- UDP-N-acetylglucosamine <=> UDP-N-acetyl-D-mannosamine in the cytosol_0. UDP-N-acetyl-D-glucosamine 2-epimerase (EC 5.1.3.14), encoded by Mycoplasma_L_sp._MAG_03__testmultiplegenomes.RAST.CDS.1274.
- UDP-N-acetylglucosamine + Phosphoenolpyruvate => UDP-N-acetylglucosamine enolpyruvate + Phosphate in the cytosol_0. Phosphoenolpyruvate UDP N acetyl D glucosamine 1 carboxyvinyl transferase (EC 2.5.1.7), encoded by unknown gene.
- UDP-N-acetylglucosamine enolpyruvate + NADPH + H+ => NADP + UDP-MurNAc in the cytosol_0. UDP-N-acetylmuramate:NADP+ oxidoreductase (EC 1.1.1.158, 1.3.1.98), encoded by unknown gene.